One subsystem of iCth446 (TrinhLab/ctherm-gem), a genome-scale metabolic model of an organism or community that the file does not name: 12 reactions.
The model file names no subsystems; reactions are grouped by the subsystem or pathway that their identifiers have in BiGG, VMH, KEGG or MetaCyc, so a group may be only a fragment of its pathway.

reaction | equation | compartment | EC | gene rule | PMID
B-ketoacyl synthetase (Iso-C16:0) | 17 H+ + 12 NADPH + Isobutyryl-CoA + 6 Malonyl-CoA → 12 NADP + fa6 + 7 CoA + 5 H2O + 6 CO2 | cytoplasm | 2.3.1.41 | - | -
B-ketoacyl synthetase (n-C16:1) | 19 H+ + 13 NADPH + Acetyl-CoA + 7 Malonyl-CoA → 13 NADP + 8 CoA + 6 H2O + 7 CO2 + hexadecenoate | cytoplasm | - | - | -
B-ketoacyl synthetase (Anteiso-C15:0) | 2-Methylbutyryl-CoA + 14 H+ + 10 NADPH + 5 Malonyl-CoA → 10 NADP + 6 CoA + 4 H2O + fa4 + 5 CO2 | cytoplasm | 2.3.1.41 | - | -
B-ketoacyl synthetase (Iso-C16:1) | 16 H+ + 11 NADPH + Isobutyryl-CoA + 6 Malonyl-CoA → 11 NADP + 7 CoA + 5 H2O + Fatty acid (Iso-C16:1) + 6 CO2 | cytoplasm | 2.3.1.41 | - | -
B-ketoacyl synthetase (Iso-C15:0) | 14 H+ + 10 NADPH + Isovaleryl-CoA + 5 Malonyl-CoA → 10 NADP + 6 CoA + fa3 + 4 H2O + 5 CO2 | cytoplasm | 2.3.1.41 | - | -
B-ketoacyl synthetase (Iso-C14:0) | 14 H+ + 10 NADPH + Isobutyryl-CoA + 5 Malonyl-CoA → 10 NADP + 6 CoA + 4 H2O + 5 CO2 + fa1 | cytoplasm | 2.3.1.41 | - | -
B-ketoacyl synthetase (Iso-C17:1) | 16 H+ + 11 NADPH + Isovaleryl-CoA + 6 Malonyl-CoA → 11 NADP + 7 CoA + 5 H2O + Fatty acid (Iso-C17:1) + 6 CO2 | cytoplasm | 2.3.1.41 | - | -
B-ketoacyl synthetase (n-C18:1) | 22 H+ + 15 NADPH + Acetyl-CoA + 8 Malonyl-CoA → 15 NADP + 9 CoA + 7 H2O + 8 CO2 + octadecenoate | cytoplasm | - | - | -
B-ketoacyl synthetase (Iso-C17:0) | 17 H+ + 12 NADPH + Isovaleryl-CoA + 6 Malonyl-CoA → 12 NADP + 7 CoA + fa11 + 5 H2O + 6 CO2 | cytoplasm | 2.3.1.41 | - | -
B-ketoacyl synthetase (Anteiso-C17:0) | 2-Methylbutyryl-CoA + 17 H+ + 12 NADPH + 6 Malonyl-CoA → 12 NADP + 7 CoA + fa12 + 5 H2O + 6 CO2 | cytoplasm | 2.3.1.41 | - | -
B-ketoacyl synthetase (octadecanoate) | 23 H+ + 16 NADPH + Acetyl-CoA + 8 Malonyl-CoA → 16 NADP + 9 CoA + ocdca + 7 H2O + 8 CO2 | cytoplasm | 2.3.1.41 | - | -
B-ketoacyl synthetase (Anteiso-C17:1) | 2-Methylbutyryl-CoA + 16 H+ + 11 NADPH + 6 Malonyl-CoA → 11 NADP + 7 CoA + Fatty acid (Anteiso-C17:1) + 5 H2O + 6 CO2 | cytoplasm | 2.3.1.41 | - | -

Subsystem: Fatty acid synthesis